SRR9205559.asm1 (Gibbons-Lab/2021_microbiome_course_data): Sulfur metabolism
Organism: an organism or community that the file does not name
5 reactions and 3 genes.
The model file names no subsystems; reactions are grouped by the subsystem or pathway that their identifiers have in BiGG, VMH, KEGG or MetaCyc, so a group may be only a fragment of its pathway.

- Adenosine 5'-phosphosulfate + Reduced thioredoxin -> AMP + 2 H+ + Sulfite + Oxidized thioredoxin in the cytosol. Adenosine 5'-phosphosulfate reductase; (EC 1.8.4.10), encoded by k141_21_47 or k141_93_120.
- Reduced FMN + O2 + Taurine -> Aminoacetaldehyde + FMN C17H19N4O9P + H2O + H+ + Sulfite in the cytosol. FMNH2 dependent monooxygenase, no gene assigned.
- Aminoacetaldehyde + H2O + NAD+ <-> Glycine + 2 H+ + NADH in the cytosol. Aminoacetaldehyde oxidation, no gene assigned.
- Methanethiol + 3 H2O + 3 NADP+ <-> 4 H+ + Methanesulfonate + 3 NADPH in the cytosol. Metanesulfonate reductase  NADPH2 (EC 1.8.2.2), no gene assigned.
- 2 H+ [periplasm] + 3 Menaquinol 8 [cytosol] + Sulfite [periplasm] -> 3 H2O [periplasm] + Hydrogen sulfide [periplasm] + 3 Menaquinone 8 [cytosol]. Sulfite reductase (menaquinol) periplasmic, encoded by k141_55_65.

Genes: k141_21_47, k141_93_120, k141_55_65